MetaCyc:TCA cycle II (plants and fungi) in an organism or community that the file does not name
Subsystem of Model Exported from COBRA Toolbox (emilpaulitz/PCM), a genome-scale metabolic model of an organism or community that the file does not name. It holds 6 reactions and 3 genes.

reaction | equation | compartment | EC | gene rule | PMID
R08549: 2-oxoglutarate:NAD+ 2-oxidoreductase (CoA-succinylating); | alpha-Ketoglutarate, 2-Oxoglutarate + Coenzyme A + Nicotinamide adenine dinucleotide → Nicotinamide adenine dinucleotide - reduced + H+, proton + Succinyl-CoA + CO2, carbon dioxide | chloroplast | - | ATSus_1_3G26150 | -
R00342_REV: (S)-malate:NAD+ oxidoreductase (reversible) | Nicotinamide adenine dinucleotide - reduced + Oxaloacetate + H+, proton → Malate + Nicotinamide adenine dinucleotide | chloroplast | 1.1.1.37 | ATSus_1_3G43540 | -
R00342: (S)-malate:NAD+ oxidoreductase | Malate + Nicotinamide adenine dinucleotide → Nicotinamide adenine dinucleotide - reduced + Oxaloacetate + H+, proton | chloroplast | 1.1.1.37 | ATSus_1_3G43540 | -
R00351: acetyl-CoA:oxaloacetate C-acetyltransferase (thioester-hydrolysing) | H2O, water + [FA0705] CoA 2:0 [Acetyl coenzyme A] + Oxaloacetate → H+, proton + Citrate + Coenzyme A | chloroplast | 2.3.3.1, 2.3.3.3, 2.3.3.5, 2.3.3.16 | - | -
R01325: citrate hydro-lyase (cis-aconitate-forming) | Citrate → H2O, water + cis-Aconitate | chloroplast | 4.2.1.3 | ATSus_1_2G13760 | -
R01325_REV: citrate hydro-lyase (cis-aconitate-forming) (reversible) | H2O, water + cis-Aconitate → Citrate | chloroplast | 4.2.1.3 | ATSus_1_2G13760 | -

Genes: ATSus_1_3G43540, ATSus_1_2G13760, ATSus_1_3G26150